AGORA2 Enterococcus sp GMD4E: Vitamin B12 metabolism
Organism: Enterococcus sp GMD4E
6 reactions.

1. Cobinamide adenyltransferase (CBIAT), EC 2.5.1.17
   ATP + Cobinamide + H+ ⇌ Adenosyl cobinamide + triphosphate(5-)  (cytosol)
   MetaNetX MNXR81868

2. Adenosyl cobinamide kinase (ADOCBIK), EC 2.7.1.156
   Adenosyl cobinamide + ATP → Adenosyl cobinamide phosphate + ADP + H+  (cytosol)
   MetaNetX MNXR81559

3. Adenosyl cobinamide phosphate guanyltransferase (ACBIPGT), EC 2.7.1.156
   Adenosyl cobinamide phosphate + GTP + H+ → Adenosine-GDP-cobinamide + Diphosphate  (cytosol)
   MetaNetX MNXR356

4. Adenosylcobalamin 5-phosphate synthase (ADOCBLS), EC 3.1.3.73
   Adenosine-GDP-cobinamide + N1-(alpha-D-ribosyl)-5,6-dimethylbenzimidazole → Adenosylcobalamin + GMP + H+  (cytosol)
   MetaNetX MNXR81563

5. Oxygen Independent coproporphyrinogen-III oxidase (CPPPGO2), EC 1.3.99.22
   2 S-Adenosyl-L-methionine + Coproporphyrinogen III → 2 CO2 + 2 5-Deoxyadenosine + 2 L-methionine + Protoporphyrinogen IX  (cytosol)
   MetaNetX MNXR1273

6. alpha-ribazole 5-phosphate phosphatase (RZ5PP), EC 3.1.3.-
   N1-(5-Phospho-alpha-D-ribosyl)-5,6-dimethylbenzimidazole + H2O → phosphate + N1-(alpha-D-ribosyl)-5,6-dimethylbenzimidazole  (cytosol)
   MetaNetX MNXR4671